PHLOROGLUCINOL-DEG-PWY in an organism or community that the file does not name
Subsystem of ecoli_k12_genome (kshitijtandon/fisabio-gapseq-workshop), a genome-scale metabolic model of an organism or community that the file does not name. It holds 5 reactions and 3 genes.

1. Butanoyl-CoA:acetate CoA-transferase (rxn00875_c0), EC 2.8.3.1, 2.8.3.8
   Acetate + Butyryl-CoA <=> Acetyl-CoA + Butyrate  (cytosol)
   Genes: (NP_416209.1 or NP_416725.1) and NP_416726.1
   KEGG R01179; MetaNetX MNXR106854

2. Acetoacetyl-CoA:acetate CoA-transferase (rxn00990_c0), EC 2.8.3.1, 2.8.3.8
   Acetate + Acetoacetyl-CoA <=> Acetyl-CoA + Acetoacetate  (cytosol)
   Genes: (NP_416209.1 or NP_416725.1) and NP_416726.1
   KEGG R01359; MetaNetX MNXR95193

3. 3-hydroxy-5-oxohexanoyl-CoA:acetate CoA-transferase (rxn07623_c0), EC 2.8.3.1, 2.8.3.8
   H+ + Acetyl-CoA + 3-Hydroxy-5-oxohexanoate <=> Acetate + 3-Hydroxy-5-oxohexanoyl-CoA  (cytosol)
   Genes: (NP_416209.1 or NP_416725.1) and NP_416726.1
   KEGG R07832; MetaNetX MNXR111417

4. Acyl-CoA:acetate CoA-transferase (rxn05833_c0), EC 2.8.3.1, 2.8.3.8
   Acetate + Acyl-CoA => H+ + Acetyl-CoA + Alkanate  (cytosol)
   Genes: (NP_416209.1 or NP_416725.1) and NP_416726.1
   KEGG R00393; MetaNetX MNXR106511

5. Acetyl-CoA:hexanoate-CoA transferase (rxn08733_c0), EC 2.8.3.1, 2.8.3.8
   Acetyl-CoA + Hexanoate <=> Acetate + Hexanoyl-CoA  (cytosol)
   Genes: (NP_416209.1 or NP_416725.1) and NP_416726.1

Genes: NP_416209.1, NP_416725.1, NP_416726.1